Citrate cycle (TCA cycle) in Staphylococcus sp. SM3655
Subsystem of 2807625.3 (emmamglass/PATHGENN), a genome-scale metabolic model of Staphylococcus sp. SM3655. It holds 12 reactions and 15 genes.
The model file names no subsystems; reactions are grouped by the subsystem or pathway that their identifiers have in BiGG, VMH, KEGG or MetaCyc, so a group may be only a fragment of its pathway.
The model names genes by KEGG entries, such as gap:GAPWK_1458. These are probably homologs, not this organism's own genes.

1. Complex_II, EC 1.3.5.1
   Succinate + Q <=> Fumarate + QH2  (cytosol)
   Genes: gap:GAPWK_1458 or sau:SA0996 or salv:SALWKB2_0870 or sau:SA0994 or sau:SA0995

2. Fumarate Hydratase, EC 4.2.1.2
   L-Malate <=> H2O + Fumarate  (cytosol)
   Genes: sam:MW1792 or ccv:CCV52592_0433

3. Succinate Thiokinase, EC 6.2.1.5
   ATP + CoA + Succinate <=> ADP + Phosphate + Succinyl-CoA  (cytosol)
   Genes: sam:MW1129 or sau:SA1088

4. 2-oxoacid dehydrogenase family protein, EC 2.3.1.61
   Succinyl-CoA + Dihydrolipoamide-E <=> S-Succinyldihydrolipoamide-E + CoA  (cytosol)
   Genes: sau:SA1244

5. 2-oxoglutarate dehydrogenase E1 component, putative / oxoglutarate decarboxylase, putative / alpha-ketoglutaric dehydrogenase, putative, EC 1.2.4.2
   3-Carboxy-1-hydroxypropyl-ThPP + Enzyme N6-(lipoyl)lysine <=> S-Succinyldihydrolipoamide-E + TPP  (cytosol)
   Genes: sav:SAV1413

6. 2-Oxoglutarate Dehydrogenase E1 Component, Putative / Oxoglutarate Decarboxylase, Putative / Alpha-Ketoglutaric Dehydrogenase, Putative, EC 1.2.4.2
   2-Oxoglutarate + TPP + H+ => 3-Carboxy-1-hydroxypropyl-ThPP + CO2  (cytosol)
   Genes: sav:SAV1413

7. Pyruvic Carboxylase, EC 6.4.1.1
   ATP + Pyruvate + H2CO3 => ADP + Phosphate + Oxaloacetate + H+  (cytosol)
   Genes: sac:SACOL1123

8. Citrate Synthase, EC 2.3.3.1, 2.3.3.16, 2.3.3.3
   Oxaloacetate + H2O + Acetyl-CoA => Citrate + CoA + H+  (cytosol)
   Genes: sau:SA1518

9. Aconitate Hydratase, EC 4.2.1.3, 4.2.1.4
   Citrate <=> H2O + cis-Aconitate  (cytosol)
   Genes: sau:SA1184

10. Aconitate Hydratase, Cytoplasmic, Putative / Citrate Hydro-Lyase/Aconitase, Putative, EC 4.2.1.3
   cis-Aconitate + H2O <=> Isocitrate  (cytosol)
   Genes: sau:SA1184

11. Isocitrate:Nadp+ Oxidoreductase, EC 1.1.1.42
   NADP + Isocitrate <=> NADPH + H+ + Oxalosuccinate  (cytosol)
   Genes: sam:MW1638

12. IDH (ambiguous), EC 1.1.1.42, 4.1.1.-
   Oxalosuccinate + H+ => CO2 + 2-Oxoglutarate  (cytosol)
   Genes: sam:MW1638